Fatty acid oxidation in Staphylococcus warneri SG1
Subsystem of AGORA 1.03 Staphylococcus warneri SG1, a genome-scale metabolic model of Staphylococcus warneri SG1. It holds 9 reactions and 6 genes.

reaction | equation | compartment | EC | gene rule | PMID
acetyl-CoA C-acyltransferase (butanoyl-CoA) (r) | Acetyl-CoA + Butanoyl-CoA ⇌ 3-Oxohexanoyl-CoA + Coenzyme A | cytosol | 2.3.1.16, 2.3.1.9 | g.31042.CDS.2005 or g.31042.CDS.2005 | -
acetyl-CoA C-acyltransferase (hexanoyl-CoA) (r) | Acetyl-CoA + Hexanoyl-CoA (n-C6:0CoA) ⇌ 3-Oxooctanoyl-CoA + Coenzyme A | cytosol | 2.3.1.9 | g.31042.CDS.2005 | -
acetyl-CoA C-acyltransferase (octanoyl-CoA) (r) | Acetyl-CoA + Octanoyl-CoA (n-C8:0CoA) ⇌ 3-Oxodecanoyl-CoA + Coenzyme A | cytosol | 2.3.1.16, 2.3.1.9 | g.31042.CDS.2005 | -
acetyl-CoA C-acyltransferase (decanoyl-CoA) (r) | Acetyl-CoA + Decanoyl-CoA (n-C10:0CoA) ⇌ 3-Oxododecanoyl-CoA + Coenzyme A | cytosol | 2.3.1.9 | g.31042.CDS.2005 | -
acetyl-CoA C-acyltransferase (dodecanoyl-CoA) (r) | Acetyl-CoA + Dodecanoyl-CoA (n-C12:0CoA) ⇌ 3-Oxotetradecanoyl-CoA + Coenzyme A | cytosol | 2.3.1.16, 2.3.1.9 | g.31042.CDS.2005 | -
acetyl-CoA C-acyltransferase (tetradecanoyl-CoA) (r) | Acetyl-CoA + Tetradecanoyl-CoA (n-C14:0CoA) ⇌ 3-oxopalmitoyl-CoA(4-) + Coenzyme A | cytosol | 2.3.1.155, 2.3.1.16, 2.3.1.9 | g.31042.CDS.2005 | -
Acetyl Coenzyme A Carboxylase | Acetyl-CoA + ATP + Bicarbonate → ADP + proton + Malonyl-CoA + hydrogenphosphate | cytosol | 6.4.1.2 | g.31042.CDS.1581 or g.31042.CDS.1751 | -
Malonyl Coenzyme A-Acp Transacylase | acyl carrier protein + Malonyl-CoA ⇌ Coenzyme A + Malonyl-[acyl-carrier protein] | cytosol | 2.3.1.-, 2.3.1.0, 2.3.1.39 | g.31042.CDS.1850 | -
Acetyl Coenzyme A Acp Transacylase | acyl carrier protein + Acetyl-CoA ⇌ Acetyl-ACP + Coenzyme A | cytosol | 2.3.1.-, 2.3.1.179, 2.3.1.180 | g.31042.CDS.1227 and g.31042.CDS.1718 | -